One subsystem of Lactobacillus reuteri strain TMW1.112 (Tjmoutinho/Lactobacillus), a genome-scale metabolic model of Limosilactobacillus reuteri: 92 reactions and 64 genes.
The model file names no subsystems; reactions are grouped by the subsystem or pathway that their identifiers have in BiGG, VMH, KEGG or MetaCyc, so a group may be only a fragment of its pathway.

1. Urea transport via facilitate diffusion
   Urea [extracellular] ⇌ Urea [cytosol]
   Genes: 1598__SBML_DOT\SBML_DOT__peg_._1330

2. hydrogenase (ubiquinone-8: 2 protons), EC 1.18.99.1
   2 H+ [cytosol] + H2 [cytosol] + Ubiquinone-8 [cytosol] → 2 H+ [extracellular] + Ubiquinol-8 [cytosol]
   Genes: 1598__SBML_DOT\SBML_DOT__peg_._487

3. L-methionine R-oxide transport via ABC system
   H2O [cytosol] + ATP [cytosol] + L-methionine R-oxide [extracellular] → ADP [cytosol] + Phosphate [cytosol] + H+ [cytosol] + L-methionine R-oxide [cytosol]
   Genes: (1598__SBML_DOT\SBML_DOT__peg_._118 or 1598__SBML_DOT\SBML_DOT__peg_._1645 or 1598__SBML_DOT\SBML_DOT__peg_._650) and 1598__SBML_DOT\SBML_DOT__peg_._116

4. Lead (Pb+2) ABC transporter
   H2O [cytosol] + ATP [cytosol] + Pb [cytosol] → ADP [cytosol] + Phosphate [cytosol] + H+ [cytosol] + Pb [extracellular]
   Genes: 1598__SBML_DOT\SBML_DOT__peg_._101 or 1598__SBML_DOT\SBML_DOT__peg_._1443 or 1598__SBML_DOT\SBML_DOT__peg_._413

5. glycine transport in/out via proton symport, EC 2.A.3.1.-
   Glycine [extracellular] + H+ [extracellular] ⇌ Glycine [cytosol] + H+ [cytosol]
   Genes: 1598__SBML_DOT\SBML_DOT__peg_._26 or 1598__SBML_DOT\SBML_DOT__peg_._761

6. salicin transport via PEP:Pyr PTS
   Phosphoenolpyruvate [cytosol] + Salicin [extracellular] ⇌ Pyruvate [cytosol] + Salicin-6P [cytosol]
   Genes: 1598__SBML_DOT\SBML_DOT__peg_._1616 or 1598__SBML_DOT\SBML_DOT__peg_._435

7. D-glucosamine transport via PEP:Pyr PTS
   Phosphoenolpyruvate [cytosol] + GLUM [extracellular] ⇌ Pyruvate [cytosol] + D-Glucosamine phosphate [cytosol]
   Genes: 1598__SBML_DOT\SBML_DOT__peg_._1616 or 1598__SBML_DOT\SBML_DOT__peg_._435

8. D-fructose transport via PEP:Pyr PTS
   Phosphoenolpyruvate [cytosol] + D-Fructose [extracellular] ⇌ Pyruvate [cytosol] + D-fructose-1-phosphate [cytosol]
   Genes: 1598__SBML_DOT\SBML_DOT__peg_._1616 or 1598__SBML_DOT\SBML_DOT__peg_._435

9. mannitol transport via PEP:Pyr PTS
   Phosphoenolpyruvate [cytosol] + D-Mannitol [extracellular] ⇌ Pyruvate [cytosol] + D-mannitol-1-phosphate [cytosol]
   Genes: 1598__SBML_DOT\SBML_DOT__peg_._1616 or 1598__SBML_DOT\SBML_DOT__peg_._435

10. maltose transport via PEP:Pyr PTS
   Phosphoenolpyruvate [cytosol] + Maltose [extracellular] ⇌ Pyruvate [cytosol] + maltose-6-phosphate [cytosol]
   Genes: 1598__SBML_DOT\SBML_DOT__peg_._1616 or 1598__SBML_DOT\SBML_DOT__peg_._435

11. sucrose transport via PEP:Pyr PTS
   Phosphoenolpyruvate [cytosol] + Sucrose [extracellular] ⇌ Pyruvate [cytosol] + 6-Phosphosucrose [cytosol]
   Genes: 1598__SBML_DOT\SBML_DOT__peg_._1616 or 1598__SBML_DOT\SBML_DOT__peg_._435

12. Galactitol transport via PEP:Pyr PTS
   Phosphoenolpyruvate [cytosol] + Dulcose [extracellular] ⇌ Pyruvate [cytosol] + Galactitol 1-phosphate [cytosol]
   Genes: (1598__SBML_DOT\SBML_DOT__peg_._1616 or 1598__SBML_DOT\SBML_DOT__peg_._435) and 1598__SBML_DOT\SBML_DOT__peg_._1736

13. N-Acetyl-D-glucosamine transport via PEP:Pyr PTS
   Phosphoenolpyruvate [cytosol] + N-Acetyl-D-glucosamine [extracellular] ⇌ Pyruvate [cytosol] + N-Acetyl-D-glucosamine 6-phosphate [cytosol]
   Genes: 1598__SBML_DOT\SBML_DOT__peg_._1616 or 1598__SBML_DOT\SBML_DOT__peg_._435

14. arbutin transport via PEP:Pyr PTS
   Phosphoenolpyruvate [cytosol] + Ursin [extracellular] ⇌ Pyruvate [cytosol] + Arbutin-6P [cytosol]
   Genes: 1598__SBML_DOT\SBML_DOT__peg_._1616 or 1598__SBML_DOT\SBML_DOT__peg_._435

15. D-sorbitol transport via PEP:Pyr PTS
   Phosphoenolpyruvate [cytosol] + Sorbitol [extracellular] ⇌ Pyruvate [cytosol] + Sorbitol 6-phosphate [cytosol]
   Genes: 1598__SBML_DOT\SBML_DOT__peg_._1616 or 1598__SBML_DOT\SBML_DOT__peg_._435

16. D-mannose transport via PEP:Pyr PTS
   Phosphoenolpyruvate [cytosol] + D-Mannose [extracellular] ⇌ Pyruvate [cytosol] + D-mannose-6-phosphate [cytosol]
   Genes: 1598__SBML_DOT\SBML_DOT__peg_._1616 or 1598__SBML_DOT\SBML_DOT__peg_._435

17. D-glucose transport via PEP:Pyr PTS
   D-Glucose [extracellular] + Phosphoenolpyruvate [cytosol] ⇌ Pyruvate [cytosol] + D-glucose-6-phosphate [cytosol]
   Genes: 1598__SBML_DOT\SBML_DOT__peg_._1616 or 1598__SBML_DOT\SBML_DOT__peg_._435

18. trehalose transport via PEP:Pyr PTS
   Phosphoenolpyruvate [cytosol] + TRHL [extracellular] ⇌ Pyruvate [cytosol] + Trehalose 6-phosphate [cytosol]
   Genes: 1598__SBML_DOT\SBML_DOT__peg_._1616 or 1598__SBML_DOT\SBML_DOT__peg_._435

19. cellobiose transport via PEP:Pyr PTS
   Phosphoenolpyruvate [cytosol] + CELB [extracellular] ⇌ Pyruvate [cytosol] + cellobiose 6-phoshate [cytosol]
   Genes: 1598__SBML_DOT\SBML_DOT__peg_._163

20. Cadmium-translocating P-type ATPase, EC 3.6.3.3, 3.6.3.46, 3.A.3.-.-
   H2O [cytosol] + ATP [cytosol] + Cd2+ [cytosol] → ADP [cytosol] + Phosphate [cytosol] + H+ [cytosol] + Cd2+ [extracellular]
   Genes: 1598__SBML_DOT\SBML_DOT__peg_._101 or 1598__SBML_DOT\SBML_DOT__peg_._1443 or 1598__SBML_DOT\SBML_DOT__peg_._413

21. H2Ot5
   H2O [cytosol] → H2O [extracellular]

22. Na+/glutamate symport
   L-Glutamate [extracellular] + Na+ [extracellular] ⇌ L-Glutamate [cytosol] + Na+ [cytosol]
   Genes: 1598__SBML_DOT\SBML_DOT__peg_._1777

23. 4-aminobutyrate/glutamate antiport
   L-Glutamate [extracellular] + GABA [cytosol] ⇌ L-Glutamate [cytosol] + GABA [extracellular]
   Genes: 1598__SBML_DOT\SBML_DOT__peg_._477 or 1598__SBML_DOT\SBML_DOT__peg_._479

24. glycerol-3-phosphate transport in via proton symport
   H+ [extracellular] + Glycerol-3-phosphate [extracellular] ⇌ H+ [cytosol] + Glycerol-3-phosphate [cytosol]
   Genes: 1598__SBML_DOT\SBML_DOT__peg_._365

25. L-arabinose transport via proton symport
   H+ [extracellular] + L-Arabinose [extracellular] ⇌ H+ [cytosol] + L-Arabinose [cytosol]
   Genes: 1598__SBML_DOT\SBML_DOT__peg_._456 or 1598__SBML_DOT\SBML_DOT__peg_._457

26. D-gluconate transport via proton symport, reversible
   H+ [extracellular] + GLCN [extracellular] ⇌ H+ [cytosol] + GLCN [cytosol]
   Genes: 1598__SBML_DOT\SBML_DOT__peg_._1073

27. Ammonia transport via diffusion
   NH3 [extracellular] ⇌ NH3 [cytosol]
   Genes: 1598__SBML_DOT\SBML_DOT__peg_._1331 or 1598__SBML_DOT\SBML_DOT__peg_._1405

28. arginine/ornithine antiporter
   L-Arginine [extracellular] + Ornithine [cytosol] ⇌ L-Arginine [cytosol] + Ornithine [extracellular]
   Genes: 1598__SBML_DOT\SBML_DOT__peg_._1373 or 1598__SBML_DOT\SBML_DOT__peg_._1578 or 1598__SBML_DOT\SBML_DOT__peg_._1841 or 1598__SBML_DOT\SBML_DOT__peg_._423 or 1598__SBML_DOT\SBML_DOT__peg_._424

29. iron (II) transport via ABC system
   H2O [cytosol] + ATP [cytosol] + Fe2+ [extracellular] → ADP [cytosol] + Phosphate [cytosol] + H+ [cytosol] + Fe2+ [cytosol]
   Genes: 1598__SBML_DOT\SBML_DOT__peg_._1104

30. NMN permease
   Nicotinamide ribonucleotide [extracellular] ⇌ Nicotinamide ribonucleotide [cytosol]
   Genes: 1598__SBML_DOT\SBML_DOT__peg_._1661

31. phosphate-transporting ATPase, EC 3.6.3.27, 3.A.1.7.-, 7.3.2.1
   H2O [cytosol] + ATP [cytosol] + Phosphate [extracellular] ⇌ ADP [cytosol] + 2 Phosphate [cytosol] + H+ [cytosol]
   Genes: 1598__SBML_DOT\SBML_DOT__peg_._1607 and 1598__SBML_DOT\SBML_DOT__peg_._1608 and 1598__SBML_DOT\SBML_DOT__peg_._1609 and 1598__SBML_DOT\SBML_DOT__peg_._1610

32. nonpolar-amino-acid-transporting ATPase, EC 3.6.3.22
   H2O [cytosol] + ATP [cytosol] + L-Methionine [extracellular] → ADP [cytosol] + Phosphate [cytosol] + L-Methionine [cytosol] + H+ [cytosol]
   Genes: (1598__SBML_DOT\SBML_DOT__peg_._118 or 1598__SBML_DOT\SBML_DOT__peg_._1645 or 1598__SBML_DOT\SBML_DOT__peg_._650) and 1598__SBML_DOT\SBML_DOT__peg_._116

33. cytochrome oxidase bo3 (ubiquinol-8: 2.5 protons)
   0.5 O2 [cytosol] + 2.5 H+ [cytosol] + Ubiquinol-8 [cytosol] → H2O [cytosol] + 2.5 H+ [extracellular] + Ubiquinone-8 [cytosol]
   Genes: 1598__SBML_DOT\SBML_DOT__peg_._487 and 1598__SBML_DOT\SBML_DOT__peg_._488

34. zinc transport via ABC system, EC 3.A.1.15.-, 7.2.2.s
   H2O [cytosol] + ATP [cytosol] + Zn2+ [extracellular] → ADP [cytosol] + Phosphate [cytosol] + Zn2+ [cytosol] + H+ [cytosol]
   Genes: 1598__SBML_DOT\SBML_DOT__peg_._146

35. NADH dehydrogenase (demethylmenaquinone-8 & 2.8 protons), EC 1.6.5.3
   NADH [cytosol] + 3.8 H+ [cytosol] + 2-Demethylmenaquinone 8 [cytosol] ⇌ NAD [cytosol] + 2.8 H+ [extracellular] + 2-Demethylmenaquinol 8 [cytosol]
   Genes: 1598__SBML_DOT\SBML_DOT__peg_._244 or 1598__SBML_DOT\SBML_DOT__peg_._245

36. D-serine transport via proton symport, EC 2.A.3.1.-
   H+ [extracellular] + D-Serine [extracellular] ⇌ H+ [cytosol] + D-Serine [cytosol]
   Genes: 1598__SBML_DOT\SBML_DOT__peg_._26 or 1598__SBML_DOT\SBML_DOT__peg_._761

37. SERt2, EC 2.A.42.-.-
   L-Serine [extracellular] + H+ [extracellular] ⇌ L-Serine [cytosol] + H+ [cytosol]
   Genes: 1598__SBML_DOT\SBML_DOT__peg_._26 or 1598__SBML_DOT\SBML_DOT__peg_._761

38. D-xylose transport in via proton symport
   H+ [extracellular] + Xylose [extracellular] ⇌ H+ [cytosol] + Xylose [cytosol]
   Genes: 1598__SBML_DOT\SBML_DOT__peg_._456 or 1598__SBML_DOT\SBML_DOT__peg_._457

39. D-methionine transport via ABC system, EC 7.4.2.j
   H2O [cytosol] + ATP [cytosol] + D-Methionine [extracellular] → ADP [cytosol] + Phosphate [cytosol] + H+ [cytosol] + D-Methionine [cytosol]
   Genes: (1598__SBML_DOT\SBML_DOT__peg_._118 or 1598__SBML_DOT\SBML_DOT__peg_._1645 or 1598__SBML_DOT\SBML_DOT__peg_._650) and 1598__SBML_DOT\SBML_DOT__peg_._116

40. Xanthine ion-coupled transport, EC 2.A.40.-.-
   H+ [extracellular] + XAN [extracellular] ⇌ H+ [cytosol] + XAN [cytosol]
   Genes: 1598__SBML_DOT\SBML_DOT__peg_._1837 or 1598__SBML_DOT\SBML_DOT__peg_._1838

41. NADH dehydrogenase (ubiquinone-8 & 3.5 protons), EC 1.6.5.3
   NADH [cytosol] + 4.5 H+ [cytosol] + Ubiquinone-8 [cytosol] ⇌ NAD [cytosol] + 3.5 H+ [extracellular] + Ubiquinol-8 [cytosol]
   Genes: 1598__SBML_DOT\SBML_DOT__peg_._244 or 1598__SBML_DOT\SBML_DOT__peg_._245

42. riboflavin transport in via proton symport
   H+ [extracellular] + Riboflavin [extracellular] ⇌ H+ [cytosol] + Riboflavin [cytosol]
   Genes: 1598__SBML_DOT\SBML_DOT__peg_._1036

43. D-alanine transport via proton symport, EC 2.A.3.1.-
   H+ [extracellular] + D-Alanine [extracellular] ⇌ H+ [cytosol] + D-Alanine [cytosol]
   Genes: (1598__SBML_DOT\SBML_DOT__peg_._26 or 1598__SBML_DOT\SBML_DOT__peg_._761) or (1598__SBML_DOT\SBML_DOT__peg_._26 or 1598__SBML_DOT\SBML_DOT__peg_._761)

44. D-galactose transport in via proton symport
   H+ [extracellular] + Galactose [extracellular] ⇌ H+ [cytosol] + Galactose [cytosol]
   Genes: (1598__SBML_DOT\SBML_DOT__peg_._456 or 1598__SBML_DOT\SBML_DOT__peg_._457) or 1598__SBML_DOT\SBML_DOT__peg_._387

45. Na+/malate symporter
   L-Malate [extracellular] + Na+ [extracellular] ⇌ L-Malate [cytosol] + Na+ [cytosol]
   Genes: 1598__SBML_DOT\SBML_DOT__peg_._1551

46. Maltose permease MAL31, EC 2.A.56.-.-
   H+ [extracellular] + L-Malate [extracellular] ⇌ H+ [cytosol] + L-Malate [cytosol]
   Genes: 1598__SBML_DOT\SBML_DOT__peg_._1551

47. L-lysine reversible transport via proton symport
   L-Lysine [extracellular] + H+ [extracellular] ⇌ L-Lysine [cytosol] + H+ [cytosol]
   Genes: 1598__SBML_DOT\SBML_DOT__peg_._1520

48. ATP phosphohydrolase (ferric-ion-transporting), EC 3.6.3.30, 7.2.2.e
   H2O [cytosol] + ATP [cytosol] + fe3 [extracellular] → ADP [cytosol] + Phosphate [cytosol] + H+ [cytosol] + fe3 [cytosol]

49. Proton sodium antiport
   H+ [cytosol] + Na+ [extracellular] ⇌ H+ [extracellular] + Na+ [cytosol]
   Genes: 1598__SBML_DOT\SBML_DOT__peg_._128 or 1598__SBML_DOT\SBML_DOT__peg_._1726 or (1598__SBML_DOT\SBML_DOT__peg_._1726 and 1598__SBML_DOT\SBML_DOT__peg_._86)

50. manganese transport in via proton symport, EC 2.A.55.-.-
   Mn2+ [extracellular] + H+ [extracellular] → Mn2+ [cytosol] + H+ [cytosol]
   Genes: 1598__SBML_DOT\SBML_DOT__peg_._1586 or 1598__SBML_DOT\SBML_DOT__peg_._1879

51. cobalt transport in/out via permease (no H+)
   Co2+ [cytosol] ⇌ Co2+ [extracellular]
   Genes: 1598__SBML_DOT\SBML_DOT__peg_._1835

52. Nitrate reductase (Ubiquinol-8), EC 1.7.99.4
   2 H+ [cytosol] + Nitrate [cytosol] + Ubiquinol-8 [cytosol] → H2O [cytosol] + 2 H+ [extracellular] + Nitrite [cytosol] + Ubiquinone-8 [cytosol]
   Genes: (1598__SBML_DOT\SBML_DOT__peg_._1220 or 1598__SBML_DOT\SBML_DOT__peg_._1221) and 1598__SBML_DOT\SBML_DOT__peg_._1217 and 1598__SBML_DOT\SBML_DOT__peg_._1218 and 1598__SBML_DOT\SBML_DOT__peg_._1219

53. Nitrate reductase (Menaquinol-8)
   2 H+ [cytosol] + Nitrate [cytosol] + Menaquinol 8 [cytosol] ⇌ H2O [cytosol] + 2 H+ [extracellular] + Nitrite [cytosol] + Menaquinone 8 [cytosol]
   Genes: (1598__SBML_DOT\SBML_DOT__peg_._1220 or 1598__SBML_DOT\SBML_DOT__peg_._1221) and 1598__SBML_DOT\SBML_DOT__peg_._1217 and 1598__SBML_DOT\SBML_DOT__peg_._1218 and 1598__SBML_DOT\SBML_DOT__peg_._1219

54. NADH dehydrogenase (menaquinone-8 & 2 protons), EC 1.6.5.3
   NADH [cytosol] + 3 H+ [cytosol] + Menaquinone 8 [cytosol] → NAD [cytosol] + 2 H+ [extracellular] + Menaquinol 8 [cytosol]
   Genes: 1598__SBML_DOT\SBML_DOT__peg_._244 or 1598__SBML_DOT\SBML_DOT__peg_._245

55. cytochrome oxidase bd (menaquinol-8: 2 protons)
   0.5 O2 [cytosol] + 2 H+ [cytosol] + Menaquinol 8 [cytosol] → H2O [cytosol] + 2 H+ [extracellular] + Menaquinone 8 [cytosol]
   Genes: 1598__SBML_DOT\SBML_DOT__peg_._487 or 1598__SBML_DOT\SBML_DOT__peg_._488

56. L-methionine S-oxide transport via ABC system
   H2O [cytosol] + ATP [cytosol] + L-Methionine S-oxide [extracellular] → ADP [cytosol] + Phosphate [cytosol] + H+ [cytosol] + L-Methionine S-oxide [cytosol]
   Genes: (1598__SBML_DOT\SBML_DOT__peg_._118 or 1598__SBML_DOT\SBML_DOT__peg_._1645 or 1598__SBML_DOT\SBML_DOT__peg_._650) and 1598__SBML_DOT\SBML_DOT__peg_._116

57. chlorideion transport out via diffusion
   Cl- [cytosol] ⇌ Cl- [extracellular]
   Genes: 1598__SBML_DOT\SBML_DOT__peg_._1251

58. Transport of a-ketoglutarate, extracellular, EC 2.A.1.6.-
   2-Oxoglutarate [extracellular] + H+ [extracellular] ⇌ 2-Oxoglutarate [cytosol] + H+ [cytosol]
   Genes: 1598__SBML_DOT\SBML_DOT__peg_._1551

59. Mercury (Hg+2) ABC transporter
   H2O [cytosol] + ATP [cytosol] + Hg2+ [cytosol] → ADP [cytosol] + Phosphate [cytosol] + H+ [cytosol] + Hg2+ [extracellular]
   Genes: 1598__SBML_DOT\SBML_DOT__peg_._101 or 1598__SBML_DOT\SBML_DOT__peg_._1443 or 1598__SBML_DOT\SBML_DOT__peg_._413

60. Hypoxanthine ion-coupled transport
   H+ [extracellular] + HYXN [extracellular] ⇌ H+ [cytosol] + HYXN [cytosol]
   Genes: 1598__SBML_DOT\SBML_DOT__peg_._475

61. Biotin ABC transporter
   H2O [cytosol] + ATP [cytosol] + BIOT [extracellular] → ADP [cytosol] + Phosphate [cytosol] + H+ [cytosol] + BIOT [cytosol]
   Genes: 1598__SBML_DOT\SBML_DOT__peg_._1012

62. O2 transport via diffusion
   O2 [extracellular] ⇌ O2 [cytosol]

63. Uracil permease, EC 2.A.40.-.-
   H+ [extracellular] + Uracil [extracellular] ⇌ H+ [cytosol] + Uracil [cytosol]
   Genes: 1598__SBML_DOT\SBML_DOT__peg_._438

64. ATP phosphohydrolase (polar-amino-acid-importing), EC 3.6.3.21, 7.4.2.1
   H2O [cytosol] + ATP [cytosol] + L-Glutamine [extracellular] → ADP [cytosol] + Phosphate [cytosol] + L-Glutamine [cytosol] + H+ [cytosol]
   Genes: 1598__SBML_DOT\SBML_DOT__peg_._1532

65. Potassium uptake, EC 1.A.1.-.-
   K+ [extracellular] ⇌ K+ [cytosol]
   Genes: 1598__SBML_DOT\SBML_DOT__peg_._530

66. thiamine transport via ABC system, EC 7.6.2.p
   H2O [cytosol] + ATP [cytosol] + Thiamin [extracellular] → ADP [cytosol] + Phosphate [cytosol] + H+ [cytosol] + Thiamin [cytosol]
   Genes: 1598__SBML_DOT\SBML_DOT__peg_._1723 and 1598__SBML_DOT\SBML_DOT__peg_._1724

67. CO2 transporter via diffusion
   CO2 [extracellular] ⇌ CO2 [cytosol]

68. Gly-Phe ABC transporters, EC 3.A.1.5.-
   H2O [cytosol] + ATP [cytosol] + Gly-Phe [extracellular] → ADP [cytosol] + Phosphate [cytosol] + H+ [cytosol] + Gly-Phe [cytosol]

69. Gly-Leu ABC transporters, EC 3.A.1.5.-
   H2O [cytosol] + ATP [cytosol] + Gly-Leu [extracellular] → ADP [cytosol] + Phosphate [cytosol] + H+ [cytosol] + Gly-Leu [cytosol]

70. L-valine transport in via proton symport
   H+ [extracellular] + L-Valine [extracellular] → H+ [cytosol] + L-Valine [cytosol]

71. oxidized glutathione irreversible uniport
   Oxidized glutathione [extracellular] → Oxidized glutathione [cytosol]

72. S-Adenosyl-L-homocysteine transporter
   S-Ribosylhomocysteine [extracellular] → S-Ribosylhomocysteine [cytosol]

73. L-tryptophan transport in via proton symport, EC 2.A.3.1.-
   L-Tryptophan [extracellular] + H+ [extracellular] → L-Tryptophan [cytosol] + H+ [cytosol]

74. Dephospho-CoA transporter
   2 H+ [extracellular] + Dephospho-CoA [extracellular] → 2 H+ [cytosol] + Dephospho-CoA [cytosol]

75. Heme transport via ABC system
   H2O [cytosol] + ATP [cytosol] + Heme [extracellular] → ADP [cytosol] + Phosphate [cytosol] + Heme [cytosol] + H+ [cytosol]

76. Menaquinone transport
   Menaquinone 7 [extracellular] → Menaquinone 7 [cytosol]

77. calcium transport in/out via proton antiporter, EC 2.A.19.-.-
   Ca2+ [extracellular] + H+ [cytosol] → Ca2+ [cytosol] + H+ [extracellular]

78. Guanosine ion-coupled transport
   H+ [extracellular] + Guanosine [extracellular] → H+ [cytosol] + Guanosine [cytosol]

79. S-methylmethionine permease
   H+ [cytosol] + S-Methyl-L-methionine [cytosol] → H+ [extracellular] + S-Methyl-L-methionine [extracellular]

80. Branched chain amino acid:H+ symporter (Isoleucine)
   H+ [extracellular] + L-Isoleucine [extracellular] → H+ [cytosol] + L-Isoleucine [cytosol]

81. sulfate transport in via proton symport, EC 2.A.53.-.-
   Sulfate [extracellular] + H+ [extracellular] → Sulfate [cytosol] + H+ [cytosol]

82. HISt2
   H+ [extracellular] + L-Histidine [extracellular] → H+ [cytosol] + L-Histidine [cytosol]

83. folate transport via proton simport
   H+ [extracellular] + Folate [extracellular] → H+ [cytosol] + Folate [cytosol]

84. Gly-Try ABC transporters, EC 3.A.1.5.-
   H2O [cytosol] + ATP [cytosol] + Gly-Tyr [extracellular] → ADP [cytosol] + Phosphate [cytosol] + H+ [cytosol] + Gly-Tyr [cytosol]

85. spermidine transport via ABC system, EC 3.6.3.31
   H2O [cytosol] + ATP [cytosol] + Spermidine [extracellular] → ADP [cytosol] + Phosphate [cytosol] + H+ [cytosol] + Spermidine [cytosol]

86. CoA transporter
   CoA [extracellular] → CoA [cytosol]

87. Octadecanoate transport via proton symport
   H+ [extracellular] + ocdca [extracellular] → H+ [cytosol] + ocdca [cytosol]

88. 4-Hydroxybenzoate transport via proton symport
   H+ [extracellular] + 4-Hydroxybenzoate [extracellular] → H+ [cytosol] + 4-Hydroxybenzoate [cytosol]

89. Copper transport via ABC system
   H2O [cytosol] + ATP [cytosol] + Cu2+ [extracellular] → ADP [cytosol] + Phosphate [cytosol] + Cu2+ [cytosol] + H+ [cytosol]
   Genes: 1598__SBML_DOT\SBML_DOT__peg_._101 or 1598__SBML_DOT\SBML_DOT__peg_._1443 or 1598__SBML_DOT\SBML_DOT__peg_._413

90. Copper-transporting ATPase, EC 3.6.3.-, 3.6.3.4, 3.A.3.-.-
   H2O [cytosol] + ATP [cytosol] + Cu2+ [cytosol] → ADP [cytosol] + Phosphate [cytosol] + Cu2+ [extracellular] + H+ [cytosol]
   Genes: 1598__SBML_DOT\SBML_DOT__peg_._101 or 1598__SBML_DOT\SBML_DOT__peg_._1443 or 1598__SBML_DOT\SBML_DOT__peg_._413

91. Mg2+-importing ATPase, EC 3.6.3.2, 7.2.2.m
   H2O [cytosol] + ATP [cytosol] + Mg [extracellular] → ADP [cytosol] + Phosphate [cytosol] + H+ [cytosol] + Mg [cytosol]

92. magnesium transport in/out via permease (no H+), EC 1.A.35.-.-
   Mg [cytosol] ⇌ Mg [extracellular]
   Genes: 1598__SBML_DOT\SBML_DOT__peg_._1835

Genes: 1598__SBML_DOT\SBML_DOT__peg_._1330, 1598__SBML_DOT\SBML_DOT__peg_._487, 1598__SBML_DOT\SBML_DOT__peg_._118, 1598__SBML_DOT\SBML_DOT__peg_._1645, 1598__SBML_DOT\SBML_DOT__peg_._650, 1598__SBML_DOT\SBML_DOT__peg_._116, 1598__SBML_DOT\SBML_DOT__peg_._101, 1598__SBML_DOT\SBML_DOT__peg_._1443, 1598__SBML_DOT\SBML_DOT__peg_._413, 1598__SBML_DOT\SBML_DOT__peg_._26, 1598__SBML_DOT\SBML_DOT__peg_._761, 1598__SBML_DOT\SBML_DOT__peg_._1616, 1598__SBML_DOT\SBML_DOT__peg_._435, 1598__SBML_DOT\SBML_DOT__peg_._1777, 1598__SBML_DOT\SBML_DOT__peg_._365, 1598__SBML_DOT\SBML_DOT__peg_._456, 1598__SBML_DOT\SBML_DOT__peg_._457, 1598__SBML_DOT\SBML_DOT__peg_._1073, 1598__SBML_DOT\SBML_DOT__peg_._1331, 1598__SBML_DOT\SBML_DOT__peg_._1405, 1598__SBML_DOT\SBML_DOT__peg_._1373, 1598__SBML_DOT\SBML_DOT__peg_._1578, 1598__SBML_DOT\SBML_DOT__peg_._1841, 1598__SBML_DOT\SBML_DOT__peg_._423, 1598__SBML_DOT\SBML_DOT__peg_._424, 1598__SBML_DOT\SBML_DOT__peg_._1104, 1598__SBML_DOT\SBML_DOT__peg_._1661, 1598__SBML_DOT\SBML_DOT__peg_._1607, 1598__SBML_DOT\SBML_DOT__peg_._1608, 1598__SBML_DOT\SBML_DOT__peg_._1609, 1598__SBML_DOT\SBML_DOT__peg_._1610, 1598__SBML_DOT\SBML_DOT__peg_._488, 1598__SBML_DOT\SBML_DOT__peg_._146, 1598__SBML_DOT\SBML_DOT__peg_._244, 1598__SBML_DOT\SBML_DOT__peg_._245, 1598__SBML_DOT\SBML_DOT__peg_._1736, 1598__SBML_DOT\SBML_DOT__peg_._477, 1598__SBML_DOT\SBML_DOT__peg_._479, 1598__SBML_DOT\SBML_DOT__peg_._1837, 1598__SBML_DOT\SBML_DOT__peg_._1838, 1598__SBML_DOT\SBML_DOT__peg_._1036, 1598__SBML_DOT\SBML_DOT__peg_._387, 1598__SBML_DOT\SBML_DOT__peg_._1551, 1598__SBML_DOT\SBML_DOT__peg_._1520, 1598__SBML_DOT\SBML_DOT__peg_._128, 1598__SBML_DOT\SBML_DOT__peg_._1726, 1598__SBML_DOT\SBML_DOT__peg_._86, 1598__SBML_DOT\SBML_DOT__peg_._1220, 1598__SBML_DOT\SBML_DOT__peg_._1221, 1598__SBML_DOT\SBML_DOT__peg_._1217, 1598__SBML_DOT\SBML_DOT__peg_._1218, 1598__SBML_DOT\SBML_DOT__peg_._1219, 1598__SBML_DOT\SBML_DOT__peg_._1586, 1598__SBML_DOT\SBML_DOT__peg_._1879, 1598__SBML_DOT\SBML_DOT__peg_._1835, 1598__SBML_DOT\SBML_DOT__peg_._1251, 1598__SBML_DOT\SBML_DOT__peg_._475, 1598__SBML_DOT\SBML_DOT__peg_._1012, 1598__SBML_DOT\SBML_DOT__peg_._438, 1598__SBML_DOT\SBML_DOT__peg_._1532, 1598__SBML_DOT\SBML_DOT__peg_._530, 1598__SBML_DOT\SBML_DOT__peg_._1723, 1598__SBML_DOT\SBML_DOT__peg_._1724, 1598__SBML_DOT\SBML_DOT__peg_._163

Subsystem: Transport